Aromatic Compounds Degradation, Nicotinic acid pathway in an organism or community that the file does not name
Subsystem of GCF_002902945.1 (allons42/eBiota), a genome-scale metabolic model of an organism or community that the file does not name. It holds 6 reactions and 1 gene.
The model file names no subsystems; reactions are grouped by the subsystem or pathway that their identifiers have in BiGG, VMH, KEGG or MetaCyc, so a group may be only a fragment of its pathway.

1. Nicotinic acid 6 Hydroxylase (NACHY)
   Nicotinate + 0.5 O2 => 6-Hydroxynicotinate  (cytosol)

2. 6 hydroxynicotinic acid monooxygenase (6HNACMO), EC 1.14.13.114
   2 H+ + Nicotinamide adenine dinucleotide - reduced + O2 + 6-Hydroxynicotinate => CO2 + H2O + Nicotinamide adenine dinucleotide + 2,5-Dihydroxypyridine  (cytosol)

3. 2 5 dihydroxypyridine dioxygenase (PYRDOX), EC 1.13.11.9
   O2 + 2,5-Dihydroxypyridine => H+ + N-Formyl maleamic acid  (cytosol)

4. N Formyl maleate deformylase (NFMLDF), EC 3.5.1.106
   H2O + N-Formyl maleamic acid => Formate + H+ + Maleamate  (cytosol)

5. Pyrazinamidase (PYRZAM), EC 3.5.1.107
   H2O + Maleamate => Ammonium + Maleate  (cytosol)
   Genes: WP_060599631.1

6. Maleate cis trans isomerase (MALEI), EC 5.2.1.1
   Maleate <=> Fumarate  (cytosol)